Pathway: Biosynthesis of secondary metabolites - Cronobacter sakazakii Sp291 (part 3 of 3)
KEGG pathway csz01110
Organism: Cronobacter sakazakii Sp291 (Prokaryotes > Bacteria > Enterobacteria > Cronobacter)
Projected from a reference pathway through KEGG orthologs, so not all of it need apply to this organism.

Further reactions:
  Phosphatidylcholine <=> (9Z,12Z,15Z)-Octadecatrienoic acid. Phosphatidylcholine + H2O <=> 2-Acyl-sn-glycero-3-phosphocholine + (9Z,12Z,15Z)-Octadecatrienoic acid (R07860, EC 3.1.1.32). Catalysed by phospholipase A1/A2: CSSP291_17315.
  ADP <=> ATP. ATP + NDP <=> ADP + Nucleoside triphosphate (R00331, EC 2.7.4.6). Catalysed by nucleoside-diphosphate kinase: ndk (CSSP291_03640).
  L-Glutamate 5-semialdehyde <=> L-Glutamyl 5-phosphate. L-Glutamate 5-semialdehyde + Orthophosphate + NADP+ <=> L-Glutamyl 5-phosphate + NADPH + H+ (R03313, EC 1.2.1.41). Catalysed by glutamate-5-semialdehyde dehydrogenase: proA (CSSP291_14395).
  N-Acetyl-L-glutamate 5-semialdehyde <=> N-Acetyl-L-glutamate 5-phosphate. N-Acetyl-L-glutamate 5-semialdehyde + Orthophosphate + NADP+ <=> N-Acetyl-L-glutamate 5-phosphate + NADPH + H+ (R03443, EC 1.2.1.38). Catalysed by N-acetyl-gamma-glutamyl-phosphate reductase: argC (CSSP291_17605).
  L-Ornithine <=> Putrescine. L-Ornithine <=> Putrescine + CO2 (R00670, EC 4.1.1.17). Catalysed by ornithine decarboxylase: CSSP291_01415, CSSP291_12515.
  S-Adenosylmethioninamine + Putrescine <=> Spermidine. S-Adenosylmethioninamine + Putrescine <=> 5'-Methylthioadenosine + Spermidine (R01920, EC 2.5.1.16). Catalysed by spermidine synthase: CSSP291_14860.
  sn-Glycerol 3-phosphate <=> Glycerone phosphate. sn-Glycerol 3-phosphate + NAD+ <=> Glycerone phosphate + NADH + H+ (R00842, EC 1.1.1.94). Catalysed by glycerol-3-phosphate dehydrogenase (NAD(P)+): gpsA (CSSP291_19085).
  sn-Glycerol 3-phosphate <=> Glycerone phosphate. sn-Glycerol 3-phosphate + NADP+ <=> Glycerone phosphate + NADPH + H+ (R00844, EC 1.1.1.94). Catalysed by glycerol-3-phosphate dehydrogenase (NAD(P)+): gpsA.
  sn-Glycerol 3-phosphate <=> Glycerone phosphate. sn-Glycerol 3-phosphate + FAD <=> Glycerone phosphate + FADH2 (R00848, EC 1.1.5.3). Catalysed by glycerol-3-phosphate dehydrogenase: glpD (CSSP291_19880).
  sn-Glycerol 3-phosphate <=> 1-Acyl-sn-glycerol 3-phosphate. sn-Glycerol 3-phosphate + Acyl-CoA <=> 1-Acyl-sn-glycerol 3-phosphate + CoA (R00851, EC 2.3.1.15). Catalysed by glycerol-3-phosphate O-acyltransferase: CSSP291_00390.
  sn-Glycerol 3-phosphate <=> 1-Acyl-sn-glycerol 3-phosphate. Acyl phosphate + sn-Glycerol 3-phosphate <=> 1-Acyl-sn-glycerol 3-phosphate + Orthophosphate (R12241, EC 2.3.1.275). Catalysed by acyl phosphate:glycerol-3-phosphate acyltransferase: CSSP291_01850.
  D-Ribulose 5-phosphate <=> D-Xylulose 5-phosphate (R01529, EC 5.1.3.1). Catalysed by ribulose-phosphate 3-epimerase: CSSP291_20065.
  2-Polyprenyl-6-methoxyphenol <=> 2-Polyprenyl-6-methoxy-1,4-benzoquinone. 2-Polyprenyl-6-methoxyphenol + Oxygen <=> 2-Polyprenyl-6-methoxy-1,4-benzoquinone + H2O (R08773, EC 1.14.13.-). Catalysed by 2-octaprenyl-6-methoxyphenol hydroxylase: CSSP291_02160.
  2-Polyprenyl-6-methoxy-1,4-benzoquinone <=> 2-Polyprenyl-3-methyl-6-methoxy-1,4-benzoquinone. 2-Polyprenyl-6-methoxy-1,4-benzoquinone + S-Adenosyl-L-methionine <=> 2-Polyprenyl-3-methyl-6-methoxy-1,4-benzoquinone + S-Adenosyl-L-homocysteine (R08774). Catalysed by demethylmenaquinone methyltransferase / 2-methoxy-6-polyprenyl-1,4-benzoquinol methylase: ubiE.
  2-Polyprenyl-3-methyl-6-methoxy-1,4-benzoquinone <=> 2-Polyprenyl-3-methyl-5-hydroxy-6-methoxy-1,4-benzoquinone. 2-Polyprenyl-3-methyl-6-methoxy-1,4-benzoquinone + Reduced acceptor + Oxygen <=> 2-Polyprenyl-3-methyl-5-hydroxy-6-methoxy-1,4-benzoquinone + Acceptor + H2O (R08775, EC 1.14.13.-). Catalysed by 3-demethoxyubiquinol 3-hydroxylase: ubiF.
  D-Fructose 6-phosphate <=> D-Fructose 1,6-bisphosphate. ATP + D-Fructose 6-phosphate <=> ADP + D-Fructose 1,6-bisphosphate (R00756, EC 2.7.1.11). Catalysed by 6-phosphofructokinase 1: CSSP291_19120; 6-phosphofructokinase 2: CSSP291_10135.
  D-Fructose 1,6-bisphosphate <=> Glycerone phosphate + D-Glyceraldehyde 3-phosphate (R01068, EC 4.1.2.13). Catalysed by fructose-bisphosphate aldolase, class II: CSSP291_02105; fructose-bisphosphate aldolase, class I: CSSP291_05410.
  D-Glyceraldehyde 3-phosphate <=> Glycerone phosphate (R01015, EC 5.3.1.1). Catalysed by triosephosphate isomerase (TIM): tpiA (CSSP291_17955).
  D-Glyceraldehyde 3-phosphate <=> 3-Phospho-D-glyceroyl phosphate. D-Glyceraldehyde 3-phosphate + Orthophosphate + NAD+ <=> 3-Phospho-D-glyceroyl phosphate + NADH + H+ (R01061, EC 1.2.1.12). Catalysed by glyceraldehyde 3-phosphate dehydrogenase (phosphorylating): CSSP291_10295, CSSP291_14245.
  D-Glyceraldehyde 3-phosphate + D-Fructose 6-phosphate <=> D-Erythrose 4-phosphate + D-Xylulose 5-phosphate. D-Fructose 6-phosphate + D-Glyceraldehyde 3-phosphate <=> D-Erythrose 4-phosphate + D-Xylulose 5-phosphate (R01067, EC 2.2.1.1). Catalysed by transketolase: CSSP291_02085, CSSP291_03865, CSSP291_06365, CSSP291_06370.
  D-Glyceraldehyde 3-phosphate + Sedoheptulose 7-phosphate <=> D-Xylulose 5-phosphate + D-Ribose 5-phosphate. Sedoheptulose 7-phosphate + D-Glyceraldehyde 3-phosphate <=> D-Ribose 5-phosphate + D-Xylulose 5-phosphate (R01641, EC 2.2.1.1). Catalysed by transketolase: CSSP291_02085, CSSP291_03865, CSSP291_06365, CSSP291_06370.
  D-Ribose 5-phosphate <=> 5-Phospho-alpha-D-ribose 1-diphosphate. ATP + D-Ribose 5-phosphate <=> AMP + 5-Phospho-alpha-D-ribose 1-diphosphate (R01049, EC 2.7.6.1). Catalysed by ribose-phosphate pyrophosphokinase: CSSP291_07280, CSSP291_20190.
  D-Ribose 5-phosphate <=> D-Ribulose 5-phosphate (R01056, EC 5.3.1.6). Catalysed by ribose 5-phosphate isomerase A: CSSP291_02130.
  D-Glyceraldehyde 3-phosphate + Sedoheptulose 7-phosphate <=> D-Erythrose 4-phosphate + D-Fructose 6-phosphate. Sedoheptulose 7-phosphate + D-Glyceraldehyde 3-phosphate <=> D-Erythrose 4-phosphate + D-Fructose 6-phosphate (R08575, EC 2.2.1.2). Catalysed by transaldolase: CSSP291_03870, CSSP291_15410.
  D-Fructose 6-phosphate <=> D-Fructose 1,6-bisphosphate. D-Fructose 1,6-bisphosphate + H2O <=> D-Fructose 6-phosphate + Orthophosphate (R00762, EC 3.1.3.11). Catalysed by fructose-1,6-bisphosphatase II: glpX (CSSP291_17935); fructose-1,6-bisphosphatase I: CSSP291_01110.
  2-Oxoadipate <=> Glutaryl-CoA. 2-Oxoadipate + CoA + NAD+ <=> Glutaryl-CoA + CO2 + NADH + H+ (R01933, EC 1.2.1.-). Catalysed by dihydrolipoyl dehydrogenase: CSSP291_14905; 2-oxoglutarate dehydrogenase E2 component (dihydrolipoamide succinyltransferase): CSSP291_12385.
  Indole <=> L-Tryptophan. L-Serine + Indole <=> L-Tryptophan + H2O (R00674, EC 4.2.1.20). Catalysed by tryptophan synthase alpha chain: CSSP291_07525; tryptophan synthase beta chain: CSSP291_07530.
  S-Adenosyl-L-methionine <=> S-Adenosylmethioninamine. S-Adenosyl-L-methionine + H+ <=> S-Adenosylmethioninamine + CO2 (R00178, EC 4.1.1.50). Catalysed by S-adenosylmethionine decarboxylase: CSSP291_14865.
  Urea <=> Urea-1-carboxylate. ATP + Urea + HCO3- <=> ADP + Orthophosphate + Urea-1-carboxylate (R00774, EC 6.3.4.6). Catalysed by urea/guanidine carboxylase: CSSP291_08615.
  Urea-1-carboxylate <=> CO2. Urea-1-carboxylate + H2O <=> 2 CO2 + 2 Ammonia (R00005, EC 3.5.1.54). Catalysed by allophanate hydrolase: CSSP291_08610.
  L-Arginine <=> L-Citrulline. L-Arginine + H2O <=> L-Citrulline + Ammonia (R00552, EC 3.5.3.6). Catalysed by arginine deiminase: CSSP291_16135.
  L-Arginine <=> Agmatine. L-Arginine <=> Agmatine + CO2 (R00566, EC 4.1.1.19). Catalysed by arginine decarboxylase: CSSP291_02070.
  Agmatine <=> Putrescine. Agmatine + H2O <=> Putrescine + Urea (R01157, EC 3.5.3.11). Catalysed by agmatinase: CSSP291_02075.
  Prephenate <=> 3-(4-Hydroxyphenyl)pyruvate. Prephenate + NAD+ <=> 3-(4-Hydroxyphenyl)pyruvate + CO2 + NADH + H+ (R01728, EC 1.3.1.12). Catalysed by chorismate mutase / prephenate dehydrogenase: tyrA.
  Isocitrate <=> Oxalosuccinate. Isocitrate + NADP+ <=> Oxalosuccinate + NADPH + H+ (R01899, EC 1.1.1.42). Catalysed by isocitrate dehydrogenase: CSSP291_10450.
  Oxalosuccinate <=> 2-Oxoglutarate. Oxalosuccinate <=> 2-Oxoglutarate + CO2 (R00268, EC 1.1.1.42). Catalysed by isocitrate dehydrogenase: CSSP291_10450.
  (S)-Malate <=> Oxaloacetate. (S)-Malate + Quinone <=> Oxaloacetate + Hydroquinone (R00361, EC 1.1.5.4). Catalysed by malate dehydrogenase (quinone): CSSP291_17640.
  (S)-Malate <=> Fumarate. (S)-Malate <=> Fumarate + H2O (R01082, EC 4.2.1.2). Catalysed by fumarate hydratase, class I: CSSP291_09390; fumarate hydratase, class II: fumC (CSSP291_09385).
  D-Glucose 1-phosphate <=> alpha-D-Glucose 6-phosphate (R00959, EC 5.4.2.2). Catalysed by phosphoglucomutase: CSSP291_12525.
  alpha-D-Glucose 6-phosphate <=> beta-D-Glucose 6-phosphate (R02739, EC 5.1.3.15, 5.3.1.9). Catalysed by glucose-6-phosphate 1-epimerase: CSSP291_10300; glucose-6-phosphate isomerase: pgi (CSSP291_00310).
  beta-D-Glucose 6-phosphate <=> D-Glucono-1,5-lactone 6-phosphate. beta-D-Glucose 6-phosphate + NADP+ <=> D-Glucono-1,5-lactone 6-phosphate + NADPH + H+ (R02736, EC 1.1.1.363, 1.1.1.49). Catalysed by glucose-6-phosphate 1-dehydrogenase: CSSP291_06805.
  D-Glucono-1,5-lactone 6-phosphate <=> 6-Phospho-D-gluconate. D-Glucono-1,5-lactone 6-phosphate + H2O <=> 6-Phospho-D-gluconate (R02035, EC 3.1.1.31). Catalysed by 6-phosphogluconolactonase: CSSP291_12215.
  6-Phospho-D-gluconate <=> D-Ribulose 5-phosphate. 6-Phospho-D-gluconate + NADP+ <=> D-Ribulose 5-phosphate + CO2 + NADPH + H+ (R01528, EC 1.1.1.44). Catalysed by 6-phosphogluconate dehydrogenase: CSSP291_05660.
  6-Phospho-D-gluconate <=> D-Ribulose 5-phosphate. 6-Phospho-D-gluconate + NAD+ <=> D-Ribulose 5-phosphate + CO2 + NADH + H+ (R10221, EC 1.1.1.343). Catalysed by 6-phosphogluconate dehydrogenase: CSSP291_05660.
  beta-D-Glucose 6-phosphate <=> D-Glucono-1,5-lactone 6-phosphate. beta-D-Glucose 6-phosphate + NAD+ <=> D-Glucono-1,5-lactone 6-phosphate + NADH + H+ (R10907, EC 1.1.1.363). Catalysed by glucose-6-phosphate 1-dehydrogenase: CSSP291_06805.
  alpha-D-Glucose 6-phosphate <=> beta-D-Fructose 6-phosphate (R02740, EC 5.3.1.9). Catalysed by glucose-6-phosphate isomerase: pgi.
  alpha-D-Glucose 6-phosphate <=> D-Fructose 6-phosphate (R13199, EC 5.3.1.9). Catalysed by glucose-6-phosphate isomerase: pgi.
  D-Glucose 1-phosphate <=> D-Glucose 6-phosphate (R08639, EC 5.4.2.2). Catalysed by phosphoglucomutase: CSSP291_12525.
  D-Glucose 6-phosphate <=> D-Glucose. ATP + D-Glucose <=> ADP + D-Glucose 6-phosphate (R00299, EC 2.7.1.2). Catalysed by glucokinase: glk (CSSP291_04145).
  D-Gluconic acid <=> 6-Phospho-D-gluconate. ATP + D-Gluconic acid <=> ADP + 6-Phospho-D-gluconate (R01737, EC 2.7.1.12). Catalysed by gluconokinase: gntK (CSSP291_19815).
  D-Glucose <=> D-Glucono-1,5-lactone. D-Glucose + Ubiquinone <=> D-Glucono-1,5-lactone + Ubiquinol (R06620, EC 1.1.5.2). Catalysed by quinoprotein glucose dehydrogenase: CSSP291_14845.
  D-Glucose 6-phosphate <=> D-Fructose 6-phosphate (R00771, EC 5.3.1.9). Catalysed by glucose-6-phosphate isomerase: pgi.
  1D-myo-Inositol 3-phosphate <=> myo-Inositol. 1D-myo-Inositol 3-phosphate + H2O <=> myo-Inositol + Orthophosphate (R01187, EC 3.1.3.25). Catalysed by myo-inositol-1(or 4)-monophosphatase: CSSP291_03540.
  myo-Inositol <=> 2,4,6/3,5-Pentahydroxycyclohexanone. myo-Inositol + NAD+ <=> 2,4,6/3,5-Pentahydroxycyclohexanone + NADH + H+ (R01183, EC 1.1.1.18). Catalysed by myo-inositol 2-dehydrogenase / D-chiro-inositol 1-dehydrogenase: CSSP291_14160.
  Starch <=> D-Glucose 1-phosphate. Starch + Orthophosphate <=> Amylose + D-Glucose 1-phosphate (R02111, EC 2.4.1.1). Catalysed by glycogen phosphorylase: CSSP291_19865, CSSP291_19905; 4-alpha-glucanotransferase: malQ (CSSP291_19910).
  Starch <=> Maltose + Dextrin. Starch <=> Dextrin + Maltose (R02112, EC 3.2.1.1). Catalysed by alpha-amylase: malS (CSSP291_19250); maltose alpha-D-glucosyltransferase / alpha-amylase: CSSP291_09015.
  Maltodextrin <=> Maltose. Maltodextrin + H2O <=> Maltose (R11262, EC 3.2.1.1). Catalysed by alpha-amylase: malS; maltose alpha-D-glucosyltransferase / alpha-amylase: CSSP291_09015.
  alpha,alpha-Trehalose <=> D-Glucose. alpha,alpha-Trehalose + H2O <=> 2 D-Glucose (R00010, EC 3.2.1.28). Catalysed by alpha,alpha-trehalase: treA (CSSP291_07210), treF (CSSP291_08750).
  L-Homoserine <=> O-Succinyl-L-homoserine. Succinyl-CoA + L-Homoserine <=> CoA + O-Succinyl-L-homoserine (R01777, EC 2.3.1.46). Catalysed by homoserine O-succinyltransferase/O-acetyltransferase: CSSP291_00220.
  O-Succinyl-L-homoserine <=> Succinate + L-Cystathionine. O-Succinyl-L-homoserine + L-Cysteine <=> L-Cystathionine + Succinate (R03260, EC 2.5.1.48). Catalysed by cystathionine gamma-synthase: CSSP291_17660.
  Succinate <=> Succinyl-CoA. ATP + Succinate + CoA <=> ADP + Orthophosphate + Succinyl-CoA (R00405, EC 6.2.1.5). Catalysed by succinyl-CoA synthetase alpha subunit: CSSP291_12375; succinyl-CoA synthetase beta subunit: sucC (CSSP291_12380).
  Succinate <=> Fumarate. Quinone + Succinate <=> Hydroquinone + Fumarate (R02164, EC 1.3.5.1). Catalysed by succinate dehydrogenase flavoprotein subunit: sdhA (CSSP291_12400); succinate dehydrogenase iron-sulfur subunit: sdhB (CSSP291_12395); succinate dehydrogenase cytochrome b subunit: CSSP291_12410; succinate dehydrogenase membrane anchor subunit: sdhD (CSSP291_12405); succinate dehydrogenase flavoprotein subunit: CSSP291_00735; succinate dehydrogenase iron-sulfur subunit: CSSP291_00730; succinate dehydrogenase subunit C: CSSP291_00725; succinate dehydrogenase subunit D: CSSP291_00720.
  L-Threonine <=> Glycine. L-Threonine <=> Glycine + Acetaldehyde (R00751, EC 4.1.2.48). Catalysed by threonine aldolase: CSSP291_11505.
  L-Threonine <=> 2-Oxobutanoate. L-Threonine <=> 2-Oxobutanoate + Ammonia (R00996, EC 4.3.1.19). Catalysed by threonine dehydratase: CSSP291_17515.
  Links Echinenone and 3'-Hydroxyechinenone. Echinenone + 2 Reduced ferredoxin + H+ + Oxygen <=> 3'-Hydroxyechinenone + 2 Oxidized ferredoxin + H2O (R07561, EC 1.14.15.24). Catalysed by beta-carotene 3-hydroxylase: CSSP291_01535.
  Links 3'-Hydroxyechinenone and Adonixanthin. 3'-Hydroxyechinenone + 2 Reduced ferredoxin + H+ + Oxygen <=> Adonixanthin + 2 Oxidized ferredoxin + H2O (R07569, EC 1.14.15.24). Catalysed by beta-carotene 3-hydroxylase: CSSP291_01535.
  Echinenone <=> 3-Hydroxyechinenone. Echinenone + 2 Reduced ferredoxin + H+ + Oxygen <=> 3-Hydroxyechinenone + 2 Oxidized ferredoxin + H2O (R07562, EC 1.14.15.24). Catalysed by beta-carotene 3-hydroxylase: CSSP291_01535.
  3-Hydroxyechinenone <=> Adonixanthin. 3-Hydroxyechinenone + 2 Reduced ferredoxin + H+ + Oxygen <=> Adonixanthin + 2 Oxidized ferredoxin + H2O (R07570, EC 1.14.15.24). Catalysed by beta-carotene 3-hydroxylase: CSSP291_01535.
  Zeaxanthin <=> Zeaxanthin diglucoside. Zeaxanthin + 2 UDP-glucose <=> Zeaxanthin diglucoside + 2 UDP (R07574, EC 2.4.1.276). Catalysed by zeaxanthin glucosyltransferase: CSSP291_01555.
  Fe-coproporphyrin III <=> Coproporphyrin III. Fe-coproporphyrin III + 2 H+ <=> Coproporphyrin III + Fe2+ (R11329, EC 4.99.1.9). Catalysed by protoporphyrin/coproporphyrin ferrochelatase: hemH.
  Aminofructose 6-phosphate <=> Iminoerythrose 4-phosphate. Aminofructose 6-phosphate + D-Ribose 5-phosphate <=> Iminoerythrose 4-phosphate + Sedoheptulose 7-phosphate (R06590, EC 2.2.1.1). Catalysed by transketolase: CSSP291_02085, CSSP291_03865, CSSP291_06365, CSSP291_06370.
  AMP <=> ADP. ATP + AMP <=> 2 ADP (R00127, EC 2.7.4.3). Catalysed by adenylate kinase: adk (CSSP291_13270).
  IMP <=> 1-(5'-Phosphoribosyl)-5-formamido-4-imidazolecarboxamide. IMP + H2O <=> 1-(5'-Phosphoribosyl)-5-formamido-4-imidazolecarboxamide (R01127, EC 3.5.4.10). Catalysed by phosphoribosylaminoimidazolecarboxamide formyltransferase / IMP cyclohydrolase: purH (CSSP291_17015).
  IMP <=> Xanthosine 5'-phosphate. IMP + NAD+ + H2O <=> Xanthosine 5'-phosphate + NADH + H+ (R01130, EC 1.1.1.205). Catalysed by IMP dehydrogenase: CSSP291_03700.
  Xanthosine 5'-phosphate <=> Xanthine. Xanthosine 5'-phosphate + Diphosphate <=> Xanthine + 5-Phospho-alpha-D-ribose 1-diphosphate (R02142, EC 2.4.2.22, 2.4.2.8). Catalysed by hypoxanthine phosphoribosyltransferase: CSSP291_14840; xanthine phosphoribosyltransferase: CSSP291_14420.
  Xanthosine 5'-phosphate <=> Xanthosine. Xanthosine 5'-phosphate + H2O <=> Xanthosine + Orthophosphate (R02719, EC 3.1.3.5). Catalysed by 5'-nucleotidase: CSSP291_12600; 5'/3'-nucleotidase: surE (CSSP291_02765); 5'-nucleotidase / UDP-sugar diphosphatase: ushA (CSSP291_13235).
  Xanthosine <=> Xanthine. Xanthosine + Orthophosphate <=> Xanthine + alpha-D-Ribose 1-phosphate (R02297, EC 2.4.2.1). Catalysed by purine-nucleoside phosphorylase: CSSP291_15585; purine/pyrimidine-nucleoside phosphorylase: CSSP291_13850.
  L-Asparagine <=> L-Aspartate. ATP + L-Aspartate + Ammonia <=> AMP + Diphosphate + L-Asparagine (R00483, EC 6.3.1.1). Catalysed by aspartate--ammonia ligase: CSSP291_18625.
  L-Asparagine <=> L-Aspartate. L-Asparagine + H2O <=> L-Aspartate + Ammonia (R00485, EC 3.5.1.1). Catalysed by L-asparaginase: ansA (CSSP291_10275).
  Sulfate <=> Adenylyl sulfate. ATP + Sulfate <=> Diphosphate + Adenylyl sulfate (R00529, EC 2.7.7.4). Catalysed by sulfate adenylyltransferase subunit 1: cysN (CSSP291_02730); sulfate adenylyltransferase subunit 2: CSSP291_02725.
  L-Asparagine <=> L-Aspartate. ATP + L-Aspartate + L-Glutamine + H2O <=> AMP + Diphosphate + L-Asparagine + L-Glutamate (R00578, EC 6.3.5.4). Catalysed by asparagine synthase (glutamine-hydrolysing): asnB (CSSP291_12605).
  N-Acetylornithine <=> L-Ornithine. N-Acetylornithine + H2O <=> Acetate + L-Ornithine (R00669, EC 3.5.1.16). Catalysed by acetylornithine deacetylase: CSSP291_17610.
  (S)-Lactate <=> Pyruvate. (S)-Lactate + NAD+ <=> Pyruvate + NADH + H+ (R00703, EC 1.1.1.27). Catalysed by L-lactate dehydrogenase: CSSP291_08685.
  Ethanol <=> Acetaldehyde. Ethanol + NADP+ <=> Acetaldehyde + NADPH + H+ (R00746, EC 1.1.1.2). Catalysed by alcohol/geraniol dehydrogenase (NADP+): CSSP291_16060; alcohol dehydrogenase (NADP+): CSSP291_08920.
  Ethanol <=> Acetaldehyde. Ethanol + NAD+ <=> Acetaldehyde + NADH + H+ (R00754, EC 1.1.1.1). Catalysed by S-(hydroxymethyl)glutathione dehydrogenase / alcohol dehydrogenase: CSSP291_08345; acetaldehyde dehydrogenase / alcohol dehydrogenase: CSSP291_07430; alcohol dehydrogenase, propanol-preferring: CSSP291_08185; alcohol dehydrogenase: CSSP291_17900.
  5-Phosphoribosylamine <=> 5-Phospho-alpha-D-ribose 1-diphosphate. 5-Phosphoribosylamine + Diphosphate + L-Glutamate <=> L-Glutamine + 5-Phospho-alpha-D-ribose 1-diphosphate + H2O (R01072, EC 2.4.2.14). Catalysed by amidophosphoribosyltransferase: CSSP291_04585.
  L-Leucine <=> 4-Methyl-2-oxopentanoate. L-Leucine + 2-Oxoglutarate <=> 4-Methyl-2-oxopentanoate + L-Glutamate (R01090, EC 2.6.1.42). Catalysed by branched-chain amino acid aminotransferase: CSSP291_17525.
  alpha-D-Glucose <=> beta-D-Glucose (R01602, EC 5.1.3.3). Catalysed by aldose 1-epimerase: galM (CSSP291_12270), CSSP291_18790.
  beta-D-Glucose <=> beta-D-Glucose 6-phosphate. ATP + beta-D-Glucose <=> ADP + beta-D-Glucose 6-phosphate (R01600, EC 2.7.1.2). Catalysed by glucokinase: glk.
  Apo-[acyl-carrier protein] <=> Acyl-carrier protein. CoA + Apo-[acyl-carrier protein] <=> Adenosine 3',5'-bisphosphate + Acyl-carrier protein (R01625, EC 2.7.8.7). Catalysed by holo-[acyl-carrier protein] synthase: acpS (CSSP291_03435); enterobactin synthetase component D / holo-[acyl-carrier protein] synthase: CSSP291_12880.
  alpha-D-Glucose <=> alpha-D-Glucose 6-phosphate. ATP + alpha-D-Glucose <=> ADP + alpha-D-Glucose 6-phosphate (R01786, EC 2.7.1.2). Catalysed by glucokinase: glk.
  (S)-3-Hydroxybutanoyl-CoA <=> Acetoacetyl-CoA. (S)-3-Hydroxybutanoyl-CoA + NAD+ <=> Acetoacetyl-CoA + NADH + H+ (R01975, EC 1.1.1.35). Catalysed by 3-hydroxyacyl-CoA dehydrogenase / enoyl-CoA hydratase / 3-hydroxybutyryl-CoA epimerase: fadJ (CSSP291_04480); 3-hydroxyacyl-CoA dehydrogenase / enoyl-CoA hydratase / 3-hydroxybutyryl-CoA epimerase / enoyl-CoA isomerase: fadB (CSSP291_17190).
  N-Acetylornithine <=> N-Acetyl-L-glutamate 5-semialdehyde. N-Acetylornithine + 2-Oxoglutarate <=> N-Acetyl-L-glutamate 5-semialdehyde + L-Glutamate (R02283, EC 2.6.1.11). Catalysed by acetylornithine/N-succinyldiaminopimelate aminotransferase: argD (CSSP291_20150).
  Prunasin <=> Mandelonitrile. Prunasin + H2O <=> Mandelonitrile + D-Glucose (R02558, EC 3.2.1.21). Catalysed by beta-glucosidase: CSSP291_05275.
  (R,R)-Butane-2,3-diol <=> (R)-Acetoin. (R,R)-Butane-2,3-diol + NAD+ <=> (R)-Acetoin + NADH + H+ (R02946, EC 1.1.1.4). Catalysed by meso-butanediol dehydrogenase / (S,S)-butanediol dehydrogenase / diacetyl reductase: CSSP291_04195.
  Prunasin <=> Amygdalin. Prunasin + D-Glucose <=> Amygdalin + H2O (R02985, EC 3.2.1.21). Catalysed by beta-glucosidase: CSSP291_05275.
  (S)-3-Hydroxybutanoyl-CoA <=> Crotonoyl-CoA. (S)-3-Hydroxybutanoyl-CoA <=> Crotonoyl-CoA + H2O (R03026, EC 4.2.1.17). Catalysed by 3-hydroxyacyl-CoA dehydrogenase / enoyl-CoA hydratase / 3-hydroxybutyryl-CoA epimerase: fadJ; 3-hydroxyacyl-CoA dehydrogenase / enoyl-CoA hydratase / 3-hydroxybutyryl-CoA epimerase / enoyl-CoA isomerase: fadB.
  (S,S)-Butane-2,3-diol <=> (S)-Acetoin. (S,S)-Butane-2,3-diol + NAD+ <=> (S)-Acetoin + NADH + H+ (R03707, EC 1.1.1.76). Catalysed by meso-butanediol dehydrogenase / (S,S)-butanediol dehydrogenase / diacetyl reductase: CSSP291_04195; meso-butanediol dehydrogenase / (S,S)-butanediol dehydrogenase / diacetyl reductase: CSSP291_08915.
  5-Phosphoribosylamine <=> 5'-Phosphoribosylglycinamide. ATP + 5-Phosphoribosylamine + Glycine <=> ADP + Orthophosphate + 5'-Phosphoribosylglycinamide (R04144, EC 6.3.4.13). Catalysed by phosphoribosylamine---glycine ligase: CSSP291_17020.
  5'-Phosphoribosylglycinamide <=> 5'-Phosphoribosyl-N-formylglycinamide. 10-Formyltetrahydrofolate + 5'-Phosphoribosylglycinamide <=> Tetrahydrofolate + 5'-Phosphoribosyl-N-formylglycinamide (R04325, EC 2.1.2.2). Catalysed by phosphoribosylglycinamide formyltransferase 1: purN (CSSP291_03730).
  5'-Phosphoribosyl-N-formylglycinamide <=> 2-(Formamido)-N1-(5'-phosphoribosyl)acetamidine. ATP + 5'-Phosphoribosyl-N-formylglycinamide + L-Glutamine + H2O <=> ADP + Orthophosphate + 2-(Formamido)-N1-(5'-phosphoribosyl)acetamidine + L-Glutamate (R04463, EC 6.3.5.3). Catalysed by phosphoribosylformylglycinamidine synthase: CSSP291_03475.
  2-(Formamido)-N1-(5'-phosphoribosyl)acetamidine <=> Aminoimidazole ribotide. ATP + 2-(Formamido)-N1-(5'-phosphoribosyl)acetamidine <=> ADP + Orthophosphate + Aminoimidazole ribotide (R04208, EC 6.3.3.1). Catalysed by phosphoribosylformylglycinamidine cyclo-ligase: CSSP291_03735.
  Aminoimidazole ribotide <=> 5-Carboxyamino-1-(5-phospho-D-ribosyl)imidazole. ATP + Aminoimidazole ribotide + HCO3- <=> ADP + Orthophosphate + 5-Carboxyamino-1-(5-phospho-D-ribosyl)imidazole (R07404, EC 6.3.4.18). Catalysed by 5-(carboxyamino)imidazole ribonucleotide synthase: CSSP291_13145.
  5-Carboxyamino-1-(5-phospho-D-ribosyl)imidazole <=> 1-(5-Phospho-D-ribosyl)-5-amino-4-imidazolecarboxylate (R07405, EC 5.4.99.18). Catalysed by 5-(carboxyamino)imidazole ribonucleotide mutase: purE (CSSP291_13140).
  1-(5-Phospho-D-ribosyl)-5-amino-4-imidazolecarboxylate <=> 1-(5'-Phosphoribosyl)-5-amino-4-(N-succinocarboxamide)-imidazole. ATP + 1-(5-Phospho-D-ribosyl)-5-amino-4-imidazolecarboxylate + L-Aspartate <=> ADP + Orthophosphate + 1-(5'-Phosphoribosyl)-5-amino-4-(N-succinocarboxamide)-imidazole (R04591, EC 6.3.2.6). Catalysed by phosphoribosylaminoimidazole-succinocarboxamide synthase: CSSP291_03790.
  1-(5'-Phosphoribosyl)-5-amino-4-(N-succinocarboxamide)-imidazole <=> 1-(5'-Phosphoribosyl)-5-amino-4-imidazolecarboxamide. 1-(5'-Phosphoribosyl)-5-amino-4-(N-succinocarboxamide)-imidazole <=> Fumarate + 1-(5'-Phosphoribosyl)-5-amino-4-imidazolecarboxamide (R04559, EC 4.3.2.2). Catalysed by adenylosuccinate lyase: CSSP291_10480.
  1-(5'-Phosphoribosyl)-5-amino-4-imidazolecarboxamide <=> 1-(5'-Phosphoribosyl)-5-formamido-4-imidazolecarboxamide. 10-Formyltetrahydrofolate + 1-(5'-Phosphoribosyl)-5-amino-4-imidazolecarboxamide <=> Tetrahydrofolate + 1-(5'-Phosphoribosyl)-5-formamido-4-imidazolecarboxamide (R04560, EC 2.1.2.3). Catalysed by phosphoribosylaminoimidazolecarboxamide formyltransferase / IMP cyclohydrolase: purH.
  5'-Phosphoribosylglycinamide <=> 5'-Phosphoribosyl-N-formylglycinamide. Formate + ATP + 5'-Phosphoribosylglycinamide <=> ADP + Orthophosphate + 5'-Phosphoribosyl-N-formylglycinamide (R06974, EC 6.3.1.21). Catalysed by phosphoribosylglycinamide formyltransferase 2: purT (CSSP291_06820).
  (2S,3S)-3-Hydroxy-2-methylbutanoyl-CoA <=> 2-Methylacetoacetyl-CoA. (2S,3S)-3-Hydroxy-2-methylbutanoyl-CoA + NAD+ <=> 2-Methylacetoacetyl-CoA + NADH + H+ (R04203, EC 1.1.1.35). Catalysed by 3-hydroxyacyl-CoA dehydrogenase / enoyl-CoA hydratase / 3-hydroxybutyryl-CoA epimerase: fadJ; 3-hydroxyacyl-CoA dehydrogenase / enoyl-CoA hydratase / 3-hydroxybutyryl-CoA epimerase / enoyl-CoA isomerase: fadB.
  (2S,3S)-3-Hydroxy-2-methylbutanoyl-CoA <=> 2-Methylbut-2-enoyl-CoA. (2S,3S)-3-Hydroxy-2-methylbutanoyl-CoA <=> 2-Methylbut-2-enoyl-CoA + H2O (R04204, EC 4.2.1.17). Catalysed by 3-hydroxyacyl-CoA dehydrogenase / enoyl-CoA hydratase / 3-hydroxybutyryl-CoA epimerase: fadJ; 3-hydroxyacyl-CoA dehydrogenase / enoyl-CoA hydratase / 3-hydroxybutyryl-CoA epimerase / enoyl-CoA isomerase: fadB.
  2-Octaprenyl-6-methoxy-1,4-benzoquinone <=> 2-Octaprenyl-3-methyl-6-methoxy-1,4-benzoquinone. 2-Octaprenyl-6-methoxy-1,4-benzoquinone + S-Adenosyl-L-methionine <=> 2-Octaprenyl-3-methyl-6-methoxy-1,4-benzoquinone + S-Adenosyl-L-homocysteine (R04990). Catalysed by demethylmenaquinone methyltransferase / 2-methoxy-6-polyprenyl-1,4-benzoquinol methylase: ubiE.
  2-Octaprenyl-3-methyl-5-hydroxy-6-methoxy-1,4-benzoquinone <=> Ubiquinone-8. 2-Octaprenyl-3-methyl-5-hydroxy-6-methoxy-1,4-benzoquinone + S-Adenosyl-L-methionine <=> Ubiquinone-8 + S-Adenosyl-L-homocysteine (R05614, EC 2.1.1.64). Catalysed by 2-polyprenyl-6-hydroxyphenyl methylase / 3-demethylubiquinone-9 3-methyltransferase: CSSP291_04890.
  meso-2,3-Butanediol <=> (R)-Acetoin. meso-2,3-Butanediol + NAD+ <=> (R)-Acetoin + NADH + H+ (R10505, EC 1.1.1.-). Catalysed by meso-butanediol dehydrogenase / (S,S)-butanediol dehydrogenase / diacetyl reductase: CSSP291_04195; meso-butanediol dehydrogenase / (S,S)-butanediol dehydrogenase / diacetyl reductase: CSSP291_08915.
  Links Sinigrin and Sinigrin-6-phosphate. Sinigrin + Protein N(pi)-phospho-L-histidine <=> Sinigrin-6-phosphate + Protein histidine (R13791, EC 2.7.1.-). Catalysed by beta-glucoside PTS system EIICBA component: CSSP291_12060, CSSP291_20713.
  UDP-glucose <=> D-Glucose 1-phosphate. UTP + D-Glucose 1-phosphate <=> Diphosphate + UDP-glucose (R00289, EC 2.7.7.9). Catalysed by UTP--glucose-1-phosphate uridylyltransferase: CSSP291_05600, CSSP291_07405.
  D-Fructose <=> D-Fructose 6-phosphate. ATP + D-Fructose <=> ADP + D-Fructose 6-phosphate (R00760, EC 2.7.1.4). Catalysed by fructokinase: CSSP291_13840, CSSP291_16375.
  Sucrose <=> D-Fructose. Sucrose + H2O <=> D-Fructose + D-Glucose (R00801, EC 3.2.1.20, 3.2.1.26). Catalysed by alpha-glucosidase: CSSP291_11735, CSSP291_12775, CSSP291_13805; beta-fructofuranosidase: CSSP291_16390.
  UDP-glucose <=> alpha,alpha'-Trehalose 6-phosphate. UDP-glucose + alpha-D-Glucose 6-phosphate <=> UDP + alpha,alpha'-Trehalose 6-phosphate (R02737, EC 2.4.1.15). Catalysed by trehalose 6-phosphate synthase: CSSP291_06540.
  alpha,alpha'-Trehalose 6-phosphate <=> alpha,alpha-Trehalose. alpha,alpha'-Trehalose 6-phosphate + H2O <=> alpha,alpha-Trehalose + Orthophosphate (R02778, EC 3.1.3.12). Catalysed by trehalose 6-phosphate phosphatase: CSSP291_06535.
  Prephytoene diphosphate <=> all-trans-Phytoene + Diphosphate (R07270, EC 2.5.1.32). Catalysed by 15-cis-phytoene synthase: CSSP291_01540.
  Enzyme N6-(dihydrolipoyl)lysine + NAD+ <=> Enzyme N6-(lipoyl)lysine + NADH + H+ (R07618, EC 1.8.1.4). Catalysed by dihydrolipoyl dehydrogenase: CSSP291_14905.
  Sinigrin-6-phosphate + H2O <=> Allyl isothiocyanate + Sulfate + D-Glucose 6-phosphate (R13792, EC 3.2.1.86). Catalysed by 6-phospho-beta-glucosidase: CSSP291_02195, CSSP291_02420, CSSP291_12065, CSSP291_12070, CSSP291_15760.

Other genes on the map:
  glpE (CSSP291_19885): thiosulfate sulfurtransferase [K02439; EC 2.8.1.1]
  CSSP291_10675: phosphate acyltransferase [K03621; EC 2.3.1.274]
  CSSP291_16480: lipid carrier protein [K24843]

Modules complete in this genome:
  Valine/isoleucine biosynthesis, pyruvate => valine / 2-oxobutanoate => isoleucine (M00019)
  Cysteine biosynthesis, serine => cysteine (M00021)
  Shikimate pathway, phosphoenolpyruvate + erythrose-4P => chorismate (M00022)
  Tryptophan biosynthesis, chorismate => tryptophan (M00023)
  Phenylalanine biosynthesis, chorismate => phenylpyruvate => phenylalanine (M00024)
  Riboflavin biosynthesis, plants and bacteria, GTP => riboflavin/FMN/FAD (M00125)
  C10-C20 isoprenoid biosynthesis, bacteria (M00364)
  Histidine biosynthesis, PRPP => histidine (M00026)
  Glyoxylate cycle (M00012)
  Menaquinone biosynthesis, chorismate (+ polyprenyl-PP) => menaquinol (M00116)
  Ubiquinone biosynthesis, prokaryotes, chorismate (+ polyprenyl-PP) => ubiquinol (M00117)
  Pantothenate biosynthesis, valine/L-aspartate => pantothenate (M00119)
  Threonine biosynthesis, aspartate => homoserine => threonine (M00018)
  Heme biosynthesis, plants and bacteria, glutamate => heme (M00121)
  C5 isoprenoid biosynthesis, non-mevalonate pathway (M00096)
  Lycopene biosynthesis, geranylgeranyl-PP => lycopene (M00097)
  Trehalose biosynthesis, D-glucose-1P => trehalose (M00565)
  Leucine biosynthesis, 2-oxoisovalerate => 2-oxoisocaproate (M00432)
  Siroheme biosynthesis, glutamyl-tRNA => siroheme (M00846)
  dTDP-L-Rha biosynthesis, Glc-1P => dTDP-L-Rha (M00793)
  Aerobactin biosynthesis, lysine => aerobactin (M00918)
  Ubiquinone biosynthesis, O2-independent, prokaryotes, chorismate (+ polyprenyl-PP) => ubiquinol (M00989)
  Zeaxanthin biosynthesis, lycopene => beta-carotene => zeaxanthin (M01045)

Related pathways:
  Glycolysis / Gluconeogenesis; Citrate cycle (TCA cycle); Pentose phosphate pathway; Ascorbate and aldarate metabolism; Ubiquinone and other terpenoid-quinone biosynthesis; Arginine biosynthesis; Purine metabolism; Alanine, aspartate and glutamate metabolism; Glycine, serine and threonine metabolism; Monobactam biosynthesis; Cysteine and methionine metabolism; Valine, leucine and isoleucine degradation; Valine, leucine and isoleucine biosynthesis; Lysine biosynthesis; Carbapenem biosynthesis; Histidine metabolism; Tryptophan metabolism; Phenylalanine, tyrosine and tryptophan biosynthesis; Novobiocin biosynthesis; Cyanoamino acid metabolism; Starch and sucrose metabolism; Streptomycin biosynthesis; Polyketide sugar unit biosynthesis; Acarbose and validamycin biosynthesis; Glycerophospholipid metabolism; alpha-Linolenic acid metabolism; Glyoxylate and dicarboxylate metabolism; Butanoate metabolism; Riboflavin metabolism; Pantothenate and CoA biosynthesis; Porphyrin metabolism; Terpenoid backbone biosynthesis; Carotenoid biosynthesis; Biosynthesis of various other secondary metabolites; Biosynthesis of various plant secondary metabolites; Biosynthesis of siderophore group nonribosomal peptides
